One subsystem of ecoli_ac (vandanparmar/PartIIIProject), a genome-scale metabolic model of an organism or community that the file does not name: 15 reactions.
The model file names no subsystems; reactions are grouped by the subsystem or pathway that their identifiers have in BiGG, VMH, KEGG or MetaCyc, so a group may be only a fragment of its pathway.

reaction | equation | compartment | EC | gene rule | PMID
4-(2-Aminoethyl)-1,2-benzenediol:oxygen oxidoreductase(deaminating)(flavin-containing) | H2O + Dopamine + O2 -> 3,4-Dihydroxyphenylacetaldehyde + Hydrogen peroxide + Ammonium | periplasm | 1.4.3.21, 1.4.3.4, 1.4.9.2 | - | -
Allantoinase | H2O + Allantoin -> H+ + Allantoate | cytosol | 3.5.2.5 | - | -
Carbamate kinase | ATP C10H12N5O13P3 + Ammonium + CO2 <-> ADP C10H12N5O10P2 + 2 H+ + Carbamoyl phosphate | cytosol | 2.7.2.2 | - | -
Cyanate aminohydrolase | 3 H+ + Bicarbonate + Cyanate -> Ammonium + 2 CO2 | cytosol | 4.2.1.104 | - | -
NADH:flavorubredoxin oxidoreductase | H+ + NADH + 2 Nitric oxide -> H2O + NAD+ + Nitrous oxide | cytosol | 1.7.1.14 | - | -
Nitrate reductase (Ubiquinol-8) | Ubiquinol-8 [cytosol] + Nitrate [periplasm] -> H2O [periplasm] + Ubiquinone-8 [cytosol] + Nitrite [periplasm] | several | - | - | -
Nitrite Reductase (Ubiquinole-8, periplasm) | 2 H+ [periplasm] + 3 Ubiquinol-8 [cytosol] + Nitrite [periplasm] -> 2 H2O [periplasm] + Ammonium [periplasm] + 3 Ubiquinone-8 [cytosol] | several | - | - | -
Nitrite Reductase (Menaquinole-8, periplasm) | 2 H+ [periplasm] + 3 Menaquinol 8 [cytosol] + Nitrite [periplasm] -> 2 H2O [periplasm] + Ammonium [periplasm] + 3 Menaquinone 8 [cytosol] | several | - | - | -
Nitrate reductase (Menaquinol-8) (periplasm) | Menaquinol 8 [cytosol] + Nitrate [periplasm] -> H2O [periplasm] + Menaquinone 8 [cytosol] + Nitrite [periplasm] | several | 1.7.99.4 | - | -
Nitric oxide dioxygenase | NADH + 2 O2 + 2 Nitric oxide -> H+ + NAD+ + 2 Nitrate | cytosol | 1.14.12.17 | - | -
Nitric oxide dioxygenase | NADPH + 2 O2 + 2 Nitric oxide -> H+ + NADP+ + 2 Nitrate | cytosol | 1.14.12.17 | - | -
Oxamate transcarbamoylase | Phosphate + Oxalureate -> Oxamate + Carbamoyl phosphate | cytosol | 2.1.3.5 | - | -
Phenethylamine oxidase | H2O + O2 + Phenethylamine -> Hydrogen peroxide + Ammonium + Phenylacetaldehyde | periplasm | 1.4.3.21, 1.4.3.22, 1.4.3.4 | - | -
Tyramine:oxygen oxidoreductase(deaminating)(flavin-containing) (periplasm) | H2O + O2 + Tyramine -> Hydrogen peroxide + Ammonium + 4-Hydroxyphenylacetaldehyde | periplasm | 1.4.3.21, 1.4.3.22, 1.4.3.4 | - | -
Ureidoglycolate hydrolase | H2O + 2 H+ + (-)-Ureidoglycolate -> 2 Ammonium + CO2 + Glyoxylate | cytosol | 3.5.1.116, 3.5.3.19 | - | -

Subsystem: Nitrogen metabolism